Escherichia coli 042 (maitevs/proyecto_redes): Transport, Outer Membrane
Organism: Escherichia coli 042
18 reactions.
The model file names no subsystems; reactions are grouped by the subsystem or pathway that their identifiers have in BiGG, VMH, KEGG or MetaCyc, so a group may be only a fragment of its pathway.

- L-alanyl-L-histidine [extracellular] ⇌ L-alanyl-L-histidine [periplasm]. L-alanyl-L-histidine diffusion extracellular to periplasm, no gene assigned.
- L-alanyl-L-leucine [extracellular] ⇌ L-alanyl-L-leucine [periplasm]. L-alanyl-L-leucine diffusion extracellular to periplasm, no gene assigned.
- L-alanyl-L-threonine [extracellular] ⇌ L-alanyl-L-threonine [periplasm]. L-alanyl-L-threonine diffusion extracellular to periplasm, no gene assigned.
- Benzoate [extracellular] ⇌ Benzoate [periplasm]. Benzoate diffusion extracellular to periplasm, no gene assigned.
- Glycyl-L-glutamine [extracellular] ⇌ Glycyl-L-glutamine [periplasm]. Glycyl-L-glutamine diffusion extracellular to periplasm, no gene assigned.
- Glycyl-L-glutamate [extracellular] ⇌ Glycyl-L-glutamate [periplasm]. Glycyl-L-glutamate diffusion extracellular to periplasm, no gene assigned.
- Glycyl-L-methionine [extracellular] ⇌ Glycyl-L-methionine [periplasm]. Glycyl-L-methionine diffusion extracellular to periplasm, no gene assigned.
- Glycylphenylalanine [extracellular] ⇌ Glycylphenylalanine [periplasm]. Glycylphenylalanine diffusion extracellular to periplasm, no gene assigned.
- Arsenate [extracellular] ⇌ Arsenate [periplasm]. Arsenate diffusion extracellular to periplasm, no gene assigned.
- L-cysteate(1-) [extracellular] ⇌ L-cysteate(1-) [periplasm]. L-cysteate(1-) diffusion extracellular to periplasm, no gene assigned.
- L-dopa [extracellular] ⇌ L-dopa [periplasm]. L-dopa diffusion extracellular to periplasm, no gene assigned.
- Adenosine [extracellular] ⇌ Adenosine [periplasm]. Adenosine diffusion extracellular to periplasm, no gene assigned.
- Inosine [extracellular] ⇌ Inosine [periplasm]. Inosine diffusion extracellular to periplasm, no gene assigned.
- Deoxycytidine [extracellular] ⇌ Deoxycytidine [periplasm]. Deoxycytidine diffusion extracellular to periplasm, no gene assigned.
- Deoxyuridine [extracellular] ⇌ Deoxyuridine [periplasm]. Deoxyuridine diffusion extracellular to periplasm, no gene assigned.
- Uridine [extracellular] ⇌ Uridine [periplasm]. Uridine diffusion extracellular to periplasm, no gene assigned.
- 2-Oxobutanoate [extracellular] ⇌ 2-Oxobutanoate [periplasm]. 2-Oxobutanoate diffusion extracellular to periplasm, no gene assigned.
- Indole-3-acetate [extracellular] ⇌ Indole-3-acetate [periplasm]. Indole-3-acetate diffusion extracellular to periplasm, no gene assigned.